# 2-Oxocarboxylic acid metabolism - Streptococcus pyogenes Manfredo (serotype M5)
KEGG pathway spf01210
Organism: Streptococcus pyogenes Manfredo (serotype M5) (Prokaryotes > Bacteria > Bacilli > Streptococcus)
The steps and any description are KEGG's general ones. This genome's genes are matched to them by orthology.
Class: Pathway map

2-Oxocarboxylic acids, also called 2-oxo acids and alpha-keto acids, are the most elementary set of metabolites that includes pyruvate (2-oxopropanoate), 2-oxobutanoate, oxaloacetate (2-oxosuccinate) and 2-oxoglutarate. This diagram illustrates the architecture of chain extension and modification reaction modules for 2-oxocarboxylic acids. The chain extension module RM001 is a tricarboxylic pathway where acetyl-CoA derived carbon is used to extend the chain length by one. The chain modification modules RM002 (including RM032) and RM033, together with a reductive amination step (RC00006 or RC00036), generate basic and branched-chain amino acids, respectively. The modification module RM030 is used in the biosynthesis of glucosinolates, a class of plant secondary metabolites, for conversion to oxime followed by addition of thio-glucose moiety. Furthermore, the chain extension from 2-oxoadipate to 2-oxosuberate is followed by coenzyme B biosynthesis in methonogenic archaea.

## Reactions
  3-Methyl-2-oxobutanoic acid <=> L-Valine. L-Valine + 2-Oxoglutarate <=> 3-Methyl-2-oxobutanoic acid + L-Glutamate (R01214, EC 2.6.1.42). Catalysed by branched-chain amino acid aminotransferase: SpyM51094.
  (S)-3-Methyl-2-oxopentanoic acid <=> L-Isoleucine. L-Isoleucine + 2-Oxoglutarate <=> (S)-3-Methyl-2-oxopentanoic acid + L-Glutamate (R02199, EC 2.6.1.42). Catalysed by branched-chain amino acid aminotransferase: SpyM51094.
  2-Oxoglutarate <=> L-Glutamate. L-Alanine + 2-Oxoglutarate <=> Pyruvate + L-Glutamate (R00258, EC 2.6.1.2). Catalysed by alanine-synthesizing transaminase: SpyM50332.
  2-Oxoglutarate => Succinyl-CoA. 2-Oxoglutarate + CoA + NAD+ <=> Succinyl-CoA + CO2 + NADH + H+ (R08549, EC 1.2.1.105). Catalysed by dihydrolipoyl dehydrogenase: acoL (SpyM51004).
  2-Oxoadipate => Glutaryl-CoA. 2-Oxoadipate + CoA + NAD+ <=> Glutaryl-CoA + CO2 + NADH + H+ (R01933, EC 1.2.1.-). Catalysed by dihydrolipoyl dehydrogenase: acoL.
  Pyruvate => Acetyl-CoA. Pyruvate + CoA + NAD+ <=> Acetyl-CoA + CO2 + NADH + H+ (R00209, EC 1.2.1.104). Catalysed by pyruvate dehydrogenase E1 component subunit alpha: pdhA (SpyM51008); pyruvate dehydrogenase E1 component subunit beta: pdhB (SpyM51007); dihydrolipoyl dehydrogenase: acoL; pyruvate dehydrogenase E2 component (dihydrolipoyllysine-residue acetyltransferase): pdhC (SpyM51006).
  3-Methyl-2-oxobutanoic acid => 2-Methylpropanoyl-CoA. 3-Methyl-2-oxobutanoic acid + CoA + NAD+ <=> 2-Methylpropanoyl-CoA + CO2 + NADH + H+ (R01210, EC 1.2.1.25). Catalysed by dihydrolipoyl dehydrogenase: acoL.
  2-Oxobutanoate <=> (S)-2-Aminobutanoate. (S)-2-Aminobutanoate + 2-Oxoglutarate <=> 2-Oxobutanoate + L-Glutamate (R10991, EC 2.6.1.42). Catalysed by branched-chain amino acid aminotransferase: SpyM51094.
  (S)-3-Methyl-2-oxopentanoic acid => (S)-2-Methylbutanoyl-CoA. (S)-3-Methyl-2-oxopentanoic acid + CoA + NAD+ <=> (S)-2-Methylbutanoyl-CoA + CO2 + NADH + H+ (R03171, EC 1.2.1.25). Catalysed by dihydrolipoyl dehydrogenase: acoL.
  4-Methyl-2-oxopentanoate <=> L-Leucine. L-Leucine + 2-Oxoglutarate <=> 4-Methyl-2-oxopentanoate + L-Glutamate (R01090, EC 2.6.1.42). Catalysed by branched-chain amino acid aminotransferase: SpyM51094.
  4-Methyl-2-oxopentanoate => 3-Methylbutanoyl-CoA. 4-Methyl-2-oxopentanoate + CoA + NAD+ <=> 3-Methylbutanoyl-CoA + CO2 + NADH + H+ (R01651, EC 1.2.1.25). Catalysed by dihydrolipoyl dehydrogenase: acoL.
  Links 2-Oxo-5-methylthiopentanoic acid and Homomethionine. 2-Oxo-5-methylthiopentanoic acid + L-Amino acid <=> Homomethionine + 2-Oxo acid (R08622, EC 2.6.1.-). Catalysed by branched-chain amino acid aminotransferase: SpyM51094.
  Links 2-Oxo-6-methylthiohexanoic acid and Dihomomethionine. 2-Oxo-6-methylthiohexanoic acid + L-Amino acid <=> Dihomomethionine + 2-Oxo acid (R08626, EC 2.6.1.-). Catalysed by branched-chain amino acid aminotransferase: SpyM51094.

## Modules complete in this genome
  Pyruvate oxidation, pyruvate => acetyl-CoA (M00307)
